One subsystem of Path2Models BMID000000140236, a genome-scale metabolic model of Azospira oryzae (strain ATCC BAA-33 / DSM 13638 / PS): 12 reactions and 20 genes.
The model assigns no subsystems; reactions are grouped by the KEGG pathway of their KEGG reaction, so a group may be only a fragment of its pathway. Arrows are two-way because the pipeline did not curate directions.

1. (S)-3-Hydroxybutanoyl-CoA hydro-lyase, EC 4.2.1.-, 4.2.1.116, 4.2.1.17, 4.2.1.55
   H2O + crotonoyl-CoA(4-) <-> (S)-3-hydroxybutanoyl-CoA(4-)  (intracellular)
   Genes: Dsui_0323 or Dsui_1378 or MetaCyc_GHAS_502_MONOMER or MetaCyc_GHAS_521_MONOMER or MetaCyc_GHAS_981_MONOMER or MetaCyc_GHAS_1378_MONOMER or MetaCyc_GHAS_2041_MONOMER or MetaCyc_GHAS_2806_MONOMER or MetaCyc_GHAS_3388_MONOMER

2. (S)-3-Hydroxybutanoyl-CoA:NADP+ oxidoreductase, EC 1.1.1.157, 1.1.1.35
   H(+) + acetoacetyl-CoA(4-) + NADPH <-> (S)-3-hydroxybutanoyl-CoA(4-) + NADP(+)  (intracellular)
   Genes: Dsui_2330 or Dsui_0318 or Dsui_0323

3. Acetyl-CoA:acetyl-CoA C-acetyltransferase, EC 2.3.1.16, 2.3.1.9
   CoA + acetoacetyl-CoA(4-) <-> 2 acetyl-CoA(4-)  (intracellular)
   Genes: Dsui_0325 or Dsui_0976 or Dsui_3239

4. Succinyl-CoA:acetyl-CoA C-acyltransferase, EC 2.3.1.-, 2.3.1.16, 2.3.1.174
   CoA + 3-oxoadipyl-CoA(5-) <-> acetyl-CoA(4-) + succinyl-CoA(5-)  (intracellular)
   Genes: Dsui_0317

5. acetaldehyde:NAD+ oxidoreductase (CoA-acetylating), EC 1.2.1.10
   H(+) + NADH(2-) + acetyl-CoA(4-) <-> CoA + acetaldehyde + NAD(+)  (intracellular)

6. 4-hydroxy-2-oxopentanoate pyruvate-lyase (acetaldehyde-forming), EC 4.1.3.39
   pyruvate + acetaldehyde <-> 4-hydroxy-2-oxopentanoate  (intracellular)

7. R02601, EC 4.2.1.-, 4.2.1.80
   H2O + 2-Hydroxy-2,4-pentadienoate <-> 4-hydroxy-2-oxopentanoate  (intracellular)
   Genes: MetaCyc_GHAS_1428_MONOMER

8. 2-Carboxy-2,5-dihydro-5-oxofuran-2-acetate lyase (decyclizing), EC 5.5.1.2
   H(+) + 3-carboxy-cis,cis-muconate(3-) <-> 2-(carboxylatomethyl)-5-oxo-2,5-dihydro-2-furoate(2-)  (intracellular)

9. 4-Carboxymuconolactone carboxy-lyase, EC 4.1.1.44
   H(+) + 2-(carboxylatomethyl)-5-oxo-2,5-dihydro-2-furoate(2-) <-> CO(2) + 5-oxo-4,5-dihydro-2-furylacetate  (intracellular)
   Genes: Dsui_2351 or MetaCyc_GHAS_2350_MONOMER

10. 4-carboxymethylbut-3-en-4-olide enol-lactonohydrolase, EC 3.1.1.24
   H2O + 5-oxo-4,5-dihydro-2-furylacetate <-> H(+) + 3-oxoadipate  (intracellular)

11. Protocatechuate:oxygen 3,4-oxidoreductase (decyclizing), EC 1.13.11.3
   2 H(+) + 3-carboxy-cis,cis-muconate(3-) <-> 3,4-dihydroxybenzoate + dioxygen  (intracellular)

12. R03966, EC 5.3.2.-, 5.3.2.6
   (3E)-2-oxohex-3-enedioate <-> (3E)-2-oxohex-3-enedioate  (intracellular)
   Genes: Dsui_1819 or Dsui_1856

Genes: Dsui_0323, Dsui_1378, MetaCyc_GHAS_502_MONOMER, MetaCyc_GHAS_521_MONOMER, MetaCyc_GHAS_981_MONOMER, MetaCyc_GHAS_1378_MONOMER, MetaCyc_GHAS_2041_MONOMER, MetaCyc_GHAS_2806_MONOMER, MetaCyc_GHAS_3388_MONOMER, Dsui_0325, Dsui_0976, Dsui_3239, Dsui_2351, MetaCyc_GHAS_2350_MONOMER, Dsui_2330, Dsui_0318, Dsui_0317, Dsui_1819, Dsui_1856, MetaCyc_GHAS_1428_MONOMER

Subsystem: Benzoate degradation